# Cardiolipin Biosynthesis CL(13:0/15:0/15:0/a-15:0) (SMP0666568)

Organism: Rattus norvegicus
Category: Metabolite Pathway / Metabolic
Propagated by homology from SMP0225881

## Description
Cardiolipin (CL) is an important component of the inner mitochondrial membrane where it constitutes about 20% of the total lipid composition. It is essential for the optimal function of numerous enzymes that are involved in mitochondrial energy metabolism (Wikipedia). Cardiolipin biosynthesis occurs mainly in the mitochondria, but there also exists an alternative synthesis route for CDP-diacylglycerol that takes place in the endoplasmic reticulum. This second route may supplement this pathway. All membrane-localized enzymes are coloured dark green in the image. First, dihydroxyacetone phosphate (or glycerone phosphate) from glycolysis is used by the cytosolic enzyme glycerol-3-phosphate dehydrogenase [NAD(+)] to synthesize sn-glycerol 3-phosphate. Second, the mitochondrial outer membrane enzyme glycerol-3-phosphate acyltransferase esterifies an acyl-group to the sn-1 position of sn-glycerol 3-phosphate to form 1-acyl-sn-glycerol 3-phosphate (lysophosphatidic acid or LPA). Third, the enzyme 1-acyl-sn-glycerol-3-phosphate acyltransferase converts LPA into phosphatidic acid (PA or 1,2-diacyl-sn-glycerol 3-phosphate) by esterifying an acyl-group to the sn-2 position of the glycerol backbone. PA is then transferred to the inner mitochondrial membrane to continue cardiolipin synthesis. Fourth, magnesium-dependent phosphatidate cytidylyltransferase catalyzes the conversion of PA into CDP-diacylglycerol. Fifth, CDP-diacylglycerol--glycerol-3-phosphate 3-phosphatidyltransferase synthesizes phosphatidylglycerophosphate (PGP). Sixth, phosphatidylglycerophosphatase and protein-tyrosine phosphatase dephosphorylates PGP to form phosphatidylglycerol (PG). Last, cardiolipin synthase catalyzes the synthesis of cardiolipin by transferring a phosphatidyl group from a second CDP-diacylglycerol to PG. It requires a divalent metal cation cofactor.

## References
PMID 15057822, PMID 22673903, PMID 15489334, PMID 15632090